A KEGG organism pathway
Organism: Campylobacter jejuni subsp. jejuni 35925B2 (Prokaryotes > Bacteria > Campylobacterota > Campylobacter)
Projected from a reference pathway through KEGG orthologs, so not all of it need apply to this organism.

Reaction sequence 1
(1) Oxaloacetate => Phosphoenolpyruvate. ATP + Oxaloacetate <=> ADP + Phosphoenolpyruvate + CO2 (R00341, EC 4.1.1.49). Catalysed by phosphoenolpyruvate carboxykinase (ATP): pckA (UC78_0886).
(2) Phosphoenolpyruvate <=> 2-Phospho-D-glycerate. 2-Phospho-D-glycerate <=> Phosphoenolpyruvate + H2O (R00658, EC 4.2.1.11). Catalysed by enolase 1/2/3: eno (UC78_1610).
(3) 2-Phospho-D-glycerate <=> 3-Phospho-D-glycerate (R01518, EC 5.4.2.12). Catalysed by 2,3-bisphosphoglycerate-independent phosphoglycerate mutase: gpmI (UC78_0418).
(4) 3-Phospho-D-glycerate <=> 3-Phospho-D-glyceroyl phosphate. ATP + 3-Phospho-D-glycerate <=> ADP + 3-Phospho-D-glyceroyl phosphate (R01512, EC 2.7.2.3). Catalysed by phosphoglycerate kinase: pgk (UC78_1344).
(5) 3-Phospho-D-glyceroyl phosphate <=> D-Glyceraldehyde 3-phosphate. D-Glyceraldehyde 3-phosphate + Orthophosphate + NAD+ <=> 3-Phospho-D-glyceroyl phosphate + NADH + H+ (R01061, EC 1.2.1.12). Catalysed by glyceraldehyde 3-phosphate dehydrogenase (phosphorylating): gapA (UC78_1345).
(6) D-Glyceraldehyde 3-phosphate <=> Glycerone phosphate (R01015, EC 5.3.1.1). Catalysed by triosephosphate isomerase (TIM): tpiA (UC78_1343).
(7) Glycerone phosphate + D-Glyceraldehyde 3-phosphate <=> D-Fructose 1,6-bisphosphate. D-Fructose 1,6-bisphosphate <=> Glycerone phosphate + D-Glyceraldehyde 3-phosphate (R01068, EC 4.1.2.13). Catalysed by fructose-bisphosphate aldolase, class II: fba (UC78_0581).
(8) D-Fructose 1,6-bisphosphate => D-Fructose 6-phosphate. D-Fructose 1,6-bisphosphate + H2O <=> D-Fructose 6-phosphate + Orthophosphate (R00762, EC 3.1.3.11). Catalysed by fructose-1,6-bisphosphatase I: fbp (UC78_0801).

Reaction sequence 2 (genes listed for only part of it)
(1) alpha-D-Glucose => alpha-D-Glucose 6-phosphate. Reaction R01786 or R02189 or R09085. No gene is listed for this step.
(2) alpha-D-Glucose 6-phosphate <=> D-Fructose 6-phosphate (R13199, EC 5.3.1.9). Catalysed by glucose-6-phosphate isomerase: pgi (UC78_1462).
(3) D-Fructose 6-phosphate => D-Fructose 1,6-bisphosphate. Reaction R00756 or R05805. No gene is listed for this step.
(4) D-Fructose 1,6-bisphosphate <=> Glycerone phosphate + D-Glyceraldehyde 3-phosphate. Reaction R01068 (fba), as in step 7 of reaction sequence 1.
(5) Glycerone phosphate <=> D-Glyceraldehyde 3-phosphate. Reaction R01015 (tpiA), as in step 6 of reaction sequence 1.
(6) D-Glyceraldehyde 3-phosphate <=> 3-Phospho-D-glyceroyl phosphate. Reaction R01061 (gapA), as in step 5 of reaction sequence 1.
(7) 3-Phospho-D-glyceroyl phosphate <=> 3-Phospho-D-glycerate. Reaction R01512 (pgk), as in step 4 of reaction sequence 1.
(8) 3-Phospho-D-glycerate <=> 2-Phospho-D-glycerate. Reaction R01518 (gpmI), as in step 3 of reaction sequence 1.
(9) 2-Phospho-D-glycerate <=> Phosphoenolpyruvate. Reaction R00658 (eno), as in step 2 of reaction sequence 1.
(10) Phosphoenolpyruvate => Pyruvate. ATP + Pyruvate <=> ADP + Phosphoenolpyruvate (R00200, EC 2.7.1.40). Catalysed by pyruvate kinase: pyk (UC78_0378).

Further reactions
  Pyruvate <=> Acetyl-CoA. 2 Reduced ferredoxin + Acetyl-CoA + CO2 + 2 H+ <=> 2 Oxidized ferredoxin + Pyruvate + CoA (R01196, EC 1.2.7.1, 1.2.7.11). Catalysed by 2-oxoglutarate/2-oxoacid ferredoxin oxidoreductase subunit alpha: korA (UC78_0520); 2-oxoglutarate/2-oxoacid ferredoxin oxidoreductase subunit beta: korB (UC78_0521); pyruvate-ferredoxin/flavodoxin oxidoreductase: nifJ (UC78_1408).
  alpha-D-Glucose 6-phosphate <=> beta-D-Glucose 6-phosphate (R02739, EC 5.3.1.9). Catalysed by glucose-6-phosphate isomerase: pgi.
  alpha-D-Glucose 6-phosphate <=> beta-D-Fructose 6-phosphate (R02740, EC 5.3.1.9). Catalysed by glucose-6-phosphate isomerase: pgi.
  Acetate => Acetyl-CoA. ATP + Acetate + CoA <=> AMP + Diphosphate + Acetyl-CoA (R00235, EC 6.2.1.1). Catalysed by acetyl-CoA synthetase: acsA (UC78_1464).
  (S)-Lactate <=> Pyruvate. (S)-Lactate + NAD+ <=> Pyruvate + NADH + H+ (R00703, EC 1.1.1.27). Catalysed by L-lactate dehydrogenase: ldh (UC78_1118).
  Ethanol <=> Acetaldehyde. Ethanol + NADP+ <=> Acetaldehyde + NADPH + H+ (R00746, EC 1.1.1.2). Catalysed by alcohol dehydrogenase (NADP+): adhA (UC78_1475).
  D-Glucose 1-phosphate <=> alpha-D-Glucose 6-phosphate (R00959, EC 5.4.2.2). Catalysed by phosphomannomutase / phosphoglucomutase: algC (UC78_1349).

Compounds on the reference map, across all species
Pyruvate; Acetyl-CoA; D-Glucose; Acetate; Oxaloacetate; Thiamin diphosphate; Phosphoenolpyruvate; Acetaldehyde; D-Fructose 6-phosphate; D-Glucose 1-phosphate; Glycerone phosphate; D-Glyceraldehyde 3-phosphate; (S)-Lactate; 3-Phospho-D-glycerate; beta-D-Glucose; 3-Phospho-D-glyceroyl phosphate; alpha-D-Glucose; D-Fructose 1,6-bisphosphate; Ethanol; 2-Phospho-D-glycerate; alpha-D-Glucose 6-phosphate; 2,3-Bisphospho-D-glycerate; beta-D-Glucose 6-phosphate; Salicin; 2-(alpha-Hydroxyethyl)thiamine diphosphate; Arbutin; Arbutin 6-phosphate; Salicin 6-phosphate; Enzyme N6-(lipoyl)lysine; Enzyme N6-(dihydrolipoyl)lysine; [Dihydrolipoyllysine-residue acetyltransferase] S-acetyldihydrolipoyllysine

This pathway is Glycolysis / Gluconeogenesis - Campylobacter jejuni subsp. jejuni 35925B2.
KEGG pathway cjq00010
Class: Metabolism > Carbohydrate metabolism

Glycolysis is the process of converting glucose into pyruvate and generating small amounts of ATP (energy) and NADH (reducing power). It is a central pathway that produces important precursor metabolites: six-carbon compounds of glucose-6P and fructose-6P and three-carbon compounds of glycerone-P, glyceraldehyde-3P, glycerate-3P, phosphoenolpyruvate, and pyruvate. Acetyl-CoA, another important precursor metabolite, is produced by oxidative decarboxylation of pyruvate. When the enzyme genes of this pathway are examined in completely sequenced genomes, the reaction steps of three-carbon compounds from glycerone-P to pyruvate form a conserved core module, which is found in almost all organisms and which sometimes contains operon structures in bacterial genomes. Gluconeogenesis is a synthesis pathway of glucose from noncarbohydrate precursors. It is essentially a reversal of glycolysis with minor variations of alternative paths.

Modules complete in this genome
  Glycolysis, core module involving three-carbon compounds (M00002)
  Gluconeogenesis, oxaloacetate => fructose-6P (M00003)
  Pyruvate oxidation, pyruvate => acetyl-CoA (M00307)

Related pathways
  Citrate cycle (TCA cycle); Pentose phosphate pathway; Starch and sucrose metabolism; Pyruvate metabolism; Propanoate metabolism; Carbon fixation by Calvin cycle
